One subsystem of bin7.fa_assembly.RAST.mdl (vicru93/Community-scale-metabolic-modelling-in-AD), a genome-scale metabolic model of an organism or community that the file does not name: 12 reactions and 13 genes.
The model file names no subsystems; reactions are grouped by the subsystem or pathway that their identifiers have in BiGG, VMH, KEGG or MetaCyc, so a group may be only a fragment of its pathway.

1. potassium irreversible transport via proton symporter, EC 2.A.37.-.-
   H+ [extracellular space] + K+ [extracellular space] ⇌ H+ [cytosol] + K+ [cytosol]
   Genes: bin7.fa_assembly.RAST.CDS.1191 and bin7.fa_assembly.RAST.CDS.1191_mRNA

2. Proton sodium antiport
   H+ [cytosol] + Na+ [extracellular space] ⇌ H+ [extracellular space] + Na+ [cytosol]
   Genes: bin7.fa_assembly.RAST.CDS.680 and bin7.fa_assembly.RAST.CDS.680_mRNA

3. phosphate transport in/out via three Na+ symporter, EC 2.A.58.-.-
   Phosphate [extracellular space] + 3 Na+ [extracellular space] → Phosphate [cytosol] + 3 Na+ [cytosol]
   Genes: bin7.fa_assembly.RAST.CDS.1417_mRNA and bin7.fa_assembly.RAST.CDS.945_mRNA and bin7.fa_assembly.RAST.CDS.1417 and bin7.fa_assembly.RAST.CDS.945

4. iron (II) transport via diffusion (extracellular to periplasm)
   Fe2+ [cytosol] ⇌ Fe2+ [extracellular space]
   Genes: bin7.fa_assembly.RAST.CDS.1192_mRNA and bin7.fa_assembly.RAST.CDS.1253 and bin7.fa_assembly.RAST.CDS.998 and bin7.fa_assembly.RAST.CDS.1253_mRNA and bin7.fa_assembly.RAST.CDS.1192

5. pyruvate reversible transport via proton symport
   Pyruvate [extracellular space] + H+ [extracellular space] ⇌ Pyruvate [cytosol] + H+ [cytosol]

6. H2Ot5
   H2O [extracellular space] ⇌ H2O [cytosol]

7. O2 transport via diffusion
   O2 [extracellular space] → O2 [cytosol]

8. Methanol diffusion
   Methanol [extracellular space] ⇌ Methanol [cytosol]

9. acetaldehyde transport via diffusion (extracellular to periplasm)
   Acetaldehyde [cytosol] ⇌ Acetaldehyde [extracellular space]

10. sulfite transport via diffusion (extracellular to periplasm)
   Sulfite [cytosol] ⇌ Sulfite [extracellular space]

11. Thiamine transporter
   H+ [extracellular space] + Thiamin [extracellular space] → Thiamin [cytosol] + H+ [cytosol]

12. NADP transporter
   NADP [extracellular space] → NADP [cytosol]

Genes: bin7.fa_assembly.RAST.CDS.1191, bin7.fa_assembly.RAST.CDS.1191_mRNA, bin7.fa_assembly.RAST.CDS.680, bin7.fa_assembly.RAST.CDS.680_mRNA, bin7.fa_assembly.RAST.CDS.1417_mRNA, bin7.fa_assembly.RAST.CDS.945_mRNA, bin7.fa_assembly.RAST.CDS.1417, bin7.fa_assembly.RAST.CDS.945, bin7.fa_assembly.RAST.CDS.1192_mRNA, bin7.fa_assembly.RAST.CDS.1253, bin7.fa_assembly.RAST.CDS.998, bin7.fa_assembly.RAST.CDS.1253_mRNA, bin7.fa_assembly.RAST.CDS.1192

Subsystem: Transport, extracellular